A KEGG organism pathway
Organism: Mycobacterium tuberculosis variant bovis BCG Tokyo 172 (Prokaryotes > Bacteria > Actinomycetota > Mycobacterium)
Derived from the reference map by orthology, which does not show that the pathway is active here.

[Reactions]
5'-Deoxy-5-fluorocytidine => Doxifluridine (JP19/INN). 5'-Deoxy-5-fluorocytidine + H2O <=> 5'-Deoxy-5-fluorouridine + Ammonia (R08221, EC 3.5.4.5). Catalysed by cytidine deaminase: cdd_1 (JTY_3341), cdd_2 (JTY_3361), cdd_3 (JTY_3381).
Doxifluridine (JP19/INN) => Fluorouracil (JP19/USP/INN). 5'-Deoxy-5-fluorouridine + Orthophosphate <=> 5-FU + 5-Deoxyribose-1-phosphate (R08222, EC 2.4.2.4). Catalysed by thymidine phosphorylase: deoA_1 (JTY_3340), deoA_2 (JTY_3360), deoA_3 (JTY_3380).
5-Fluorodeoxyuridine diphosphate => 5-Fluorodeoxyuridine triphosphate. ATP + 5-Fluorodeoxyuridine diphosphate <=> ADP + 5-Fluorodeoxyuridine triphosphate (R11895, EC 2.7.4.6). Catalysed by nucleoside-diphosphate kinase: ndkA (JTY_2459).
5-Fluorodeoxyuridine triphosphate => 5-Fluorodeoxyuridine monophosphate. 5-Fluorodeoxyuridine triphosphate + H2O <=> 5-Fluorodeoxyuridine monophosphate + Diphosphate (R11896, EC 3.6.1.23). Catalysed by dUTP diphosphatase: dut (JTY_2704).
5-Fluorouridine diphosphate => 5-Fluorouridine triphosphate. ATP + 5-Fluorouridine diphosphate <=> ADP + 5-Fluorouridine triphosphate (R11894, EC 2.7.4.6). Catalysed by nucleoside-diphosphate kinase: ndkA.
Fluorouracil (JP19/USP/INN) <=> Floxuridine (USP/INN). 5-FU + 2-Deoxy-D-ribose 1-phosphate <=> 5-Fluorodeoxyuridine + Orthophosphate (R08230, EC 2.4.2.4). Catalysed by thymidine phosphorylase: deoA_1, deoA_2, deoA_3.
6-Methylmercaptopurine => 6-Methylthiopurine 5'-monophosphate ribonucleotide. 6-Methylmercaptopurine + 5-Phospho-alpha-D-ribose 1-diphosphate <=> 6-Methylthiopurine 5'-monophosphate ribonucleotide + Diphosphate (R08238, EC 2.4.2.8). Catalysed by hypoxanthine phosphoribosyltransferase: hpt (JTY_3683).
Mercaptopurine (INN) => 6-Thioinosine-5'-monophosphate. 6-Mercaptopurine + 5-Phospho-alpha-D-ribose 1-diphosphate <=> 6-Thioinosine-5'-monophosphate + Diphosphate (R08237, EC 2.4.2.8). Catalysed by hypoxanthine phosphoribosyltransferase: hpt.
6-Thioinosine-5'-monophosphate => 6-Thioxanthine 5'-monophosphate. 6-Thioinosine-5'-monophosphate + NAD+ + H2O <=> 6-Thioxanthine 5'-monophosphate + NADH + H+ (R08240, EC 1.1.1.205). Catalysed by IMP dehydrogenase: guaB3 (JTY_3480), guaB2 (JTY_3481).
6-Thioxanthine 5'-monophosphate => 6-Thioguanosine monophosphate. 6-Thioxanthine 5'-monophosphate + ATP + L-Glutamine + H2O <=> 6-Thioguanosine monophosphate + AMP + Diphosphate + L-Glutamate (R08244, EC 6.3.5.2). Catalysed by GMP synthase (glutamine-hydrolysing): guaA (JTY_3466).
6-Mercaptopurine ribonucleoside triphosphate => 6-Thioinosine-5'-monophosphate. 6-Mercaptopurine ribonucleoside triphosphate + H2O <=> 6-Thioinosine-5'-monophosphate + Diphosphate (R08243, EC 3.6.1.66). Catalysed by XTP/dITP diphosphohydrolase: JTY_1377.
Tioguanine (INN) => 6-Thioguanosine monophosphate. Thioguanine + 5-Phospho-alpha-D-ribose 1-diphosphate <=> 6-Thioguanosine monophosphate + Diphosphate (R08245, EC 2.4.2.8). Catalysed by hypoxanthine phosphoribosyltransferase: hpt.
Isoniazid (JP19/USP/INN) => N-Acetylisoniazid. Acetyl-CoA + Isoniazid <=> CoA + N-Acetylisoniazid (R08248, EC 2.3.1.5). Catalysed by arylamine N-acetyltransferase: nat (JTY_3631).
Acetylhydrazine => N,N'-Diacetylhydrazine. Acetyl-CoA + Acetylhydrazine <=> CoA + N,N'-Diacetylhydrazine (R08250, EC 2.3.1.5). Catalysed by arylamine N-acetyltransferase: nat.
Hydrazine => Acetylhydrazine. Acetyl-CoA + Hydrazine <=> CoA + Acetylhydrazine (R11902, EC 2.3.1.5). Catalysed by arylamine N-acetyltransferase: nat.
Isoniazid (JP19/USP/INN) => Isonicotinoyl radical. Isoniazid + Hydrogen peroxide <=> Isonicotinoyl radical + Diimine + 2 H2O (R11906, EC 1.11.1.21). Catalysed by catalase-peroxidase: katG (JTY_1931).

The pathway described above: Drug metabolism - other enzymes - Mycobacterium tuberculosis variant bovis BCG Tokyo 172
KEGG pathway mbt00983
Class: Metabolism > Xenobiotics biodegradation and metabolism
